AGORA2 Escherichia coli O157 H7 str H093800014: Glutamate metabolism
Organism: Escherichia coli O157 H7 str H093800014
10 reactions and 17 genes.

reaction | equation | compartment | EC | gene rule | PMID
GLUR: glutamate racemase | D-Glutamate <-> L-glutamate | cytosol | 5.1.1.3 | 1240385.3.4595.peg | -
ABTAr: 4-aminobutyrate transaminase | 4-Aminobutanoate + 2-Oxoglutarate <-> L-glutamate + Succinic semialdehyde | cytosol | 2.6.1.19 | QZ19_RS10590 or QZ19_RS05610 | -
ALATA_L: L-Alanine Transaminase | 2-Oxoglutarate + L-alanine <-> L-glutamate + Pyruvate | cytosol | 2.6.1.2 | 1240385.3.1469.peg | -
GLNS: Glutamine Synthetase | ATP + L-glutamate + Ammonium -> ADP + L-glutamine + H+ + phosphate | cytosol | 6.3.1.2 | 1240385.3.3693_18.peg | -
GLUN: glutaminase | L-glutamine + H2O -> L-glutamate + Ammonium | cytosol | 1.4.1.13, 1.4.7.1, 3.5.1.2, 3.5.1.38, 4.3.3.6, 6.3.4.2, 6.3.5.2, 6.3.5.4, 6.3.5.5 | 1240385.3.1116.peg or 1240385.3.3530.peg | -
GLUDC: Glutamate Decarboxylase | L-glutamate + H+ -> 4-Aminobutanoate + CO2 | cytosol | 4.1.1.15 | QZ19_RS02630 or QZ19_RS17410 | -
GLUOX: L-Glutamate:NADP+ oxidoreductase (transaminating) | 2 L-glutamate + NADP+ <-> 2-Oxoglutarate + L-glutamine + H+ + NADPH | cytosol | 1.4.1.13 | QZ19_RS15235 and (QZ19_RS23520 or QZ19_RS15240) | -
GLUSx: glutamate synthase (NADH2) | 2-Oxoglutarate + L-glutamine + H+ + NADH -> 2 L-glutamate + NAD+ | cytosol | 1.4.1.13 | 1240385.3.1404_2.peg or 1240385.3.3071_1.peg or 1240385.3.3072_2.peg or 1240385.3.3775_2.peg | -
P5CD: 1-pyrroline-5-carboxylate dehydrogenase | 1-Pyrroline-5-carboxylate + 2 H2O + NAD+ -> L-glutamate + H+ + NADH | cytosol | 1.5.1.12 | QZ19_RS16410 | -
PUTA3: 1-pyrroline-5-carboxylate dehydrogenase | L-Glutamate 5-semialdehyde + H2O + NAD+ -> L-glutamate + 2 H+ + NADH | cytosol | 1.5.1.12 | QZ19_RS16410 | -